One subsystem of 44749.0 (lanl/friendlyNets), a genome-scale metabolic model of Sporobacter termitidis: 11 reactions and 13 genes.
The model file names no subsystems; reactions are grouped by the subsystem or pathway that their identifiers have in BiGG, VMH, KEGG or MetaCyc, so a group may be only a fragment of its pathway.

1. acetyl-CoA:3-methyl-2-oxobutanoate C-acetyltransferase (thioester-hydrolysing, carboxymethyl-forming), EC 2.3.3.13, 4.1.3.12
   H2O + Acetyl-CoA + 3-Methyl-2-oxobutanoate -> 2-Isopropylmalate + CoA + H+  (cytosol)
   Genes: SHI19865.1 or SHI23419.1

2. 2-Isopropylmalate hydro-lyase, EC 4.2.1.33
   2-Isopropylmalate <-> H2O + 2-Isopropylmaleate  (cytosol)
   Genes: SHI18663.1 or SHI23406.1 or ((SHI18663.1 or SHI23406.1) and (SHI23410.1 or SHI18668.1)) or SHI23410.1 or SHI18668.1

3. 3-Isopropylmalate hydro-lyase, EC 4.2.1.33
   3-Isopropylmalate <-> 2-Isopropylmaleate + H2O  (cytosol)
   Genes: SHI18663.1 or SHI23406.1 or ((SHI18663.1 or SHI23406.1) and (SHI23410.1 or SHI18668.1)) or SHI23410.1 or SHI18668.1

4. (R)-2,3-Dihydroxy-3-methylpentanoate:NADP+ oxidoreductase (isomerizing), EC 1.1.1.86
   2,3-Dihydroxy-3-methylvalerate + NADP <-> (R)-3-Hydroxy-3-methyl-2-oxopentanoate + NADPH + H+  (cytosol)
   Genes: SHH67103.1

5. 3-Isopropylmalate:NAD+ oxidoreductase, EC 1.1.1.85
   NAD + 3-Isopropylmalate <-> 2-isopropyl-3-oxosuccinate + NADH + H+  (cytosol)
   Genes: SHI23401.1

6. 2-Oxo-4-methyl-3-carboxypentanoate decarboxylation
   H+ + 2-isopropyl-3-oxosuccinate -> CO2 + 4MOP  (cytosol)

7. (R)-2,3-Dihydroxy-3-methylpentanoate hydro-lyase, EC 4.2.1.9
   2,3-Dihydroxy-3-methylvalerate -> H2O + 3MOP  (cytosol)
   Genes: SHH99083.1 or SHH67128.1

8. (2R,3S)-3-methylmalate:NAD+ oxidoreductase, EC 1.1.1.85
   NADH + CO2 + 2-Oxobutyrate <-> D-erythro-3-Methylmalate + NAD  (cytosol)
   Genes: SHI23401.1

9. (R)-2,3-Dihydroxy-3-methylbutanoate:NADP+ oxidoreductase (isomerizing), EC 1.1.1.86
   NADP + 2,3-Dihydroxy-isovalerate <-> 2-Oxo-3-hydroxyisovalerate + NADPH + H+  (cytosol)
   Genes: SHH67103.1

10. rxn05109, EC 2.3.1.182
   H2O + Pyruvate + Acetyl-CoA -> D-Citramalate + CoA + H+  (cytosol)
   Genes: SHI23414.1

11. pyruvate:2-oxobutanoate acetaldehydetransferase (decarboxylating), EC 2.2.1.6
   Pyruvate + H+ + 2-Oxobutyrate -> 2-Aceto-2-hydroxybutanoate + CO2  (cytosol)
   Genes: SHH67054.1 or SHH67077.1

Subsystem: Valine, leucine and isoleucine biosynthesis